Vitamins and Cofactor Biosynthesis in Johnsonella ignava ATCC 51276
Subsystem of EMBL GEMs Johnsonella ignava ATCC 51276, a genome-scale metabolic model of Johnsonella ignava ATCC 51276. It holds 6 reactions and 4 genes.
The model file names no subsystems; reactions are grouped by the subsystem or pathway that their identifiers have in BiGG, VMH, KEGG or MetaCyc, so a group may be only a fragment of its pathway.

reaction | equation | compartment | EC | gene rule | PMID
Hydroxymethylpyrimidine kinase (CTP) | 4-Amino-5-hydroxymethyl-2-methylpyrimidine + CTP → 4-Amino-2-methyl-5-phosphomethylpyrimidine + CDP + H+ | cytosol | - | WP_005539087.1 | -
Hydroxymethylpyrimidine kinase (UTP) | 4-Amino-5-hydroxymethyl-2-methylpyrimidine + UTP → 4-Amino-2-methyl-5-phosphomethylpyrimidine + H+ + UDP | cytosol | - | WP_005539087.1 | -
Hydroxymethylpyrimidine kinase (GTP) | 4-Amino-5-hydroxymethyl-2-methylpyrimidine + GTP → 4-Amino-2-methyl-5-phosphomethylpyrimidine + GDP + H+ | cytosol | - | WP_005539087.1 | -
2C-methyl-D-erythritol 2,4 cyclodiphosphate dehydratase | 2-C-methyl-D-erythritol 2,4-cyclodiphosphate + H+ + Ferredoxin (reduced form 4:2) → 1-hydroxy-2-methyl-2-(E)-butenyl 4-diphosphate + H2O + Ferredoxin (oxidized form 4:2) | cytosol | - | WP_005539312.1 | -
5,10-methylenetetrahydrofolate reductase (FADH2) | FADH2 + H+ + 5,10-Methylenetetrahydrofolate → 5-Methyltetrahydrofolate + FAD | cytosol | 1.7.99.5 | WP_083816557.1 | -
Phosphopantothenate-cysteine ligase | D-4'-Phosphopantothenate + CTP + L-Cysteine → N-((R)-4-Phosphopantothenoyl)-L-cysteine + CDP + H+ + Phosphate | cytosol | 6.3.2.5 | WP_005539740.1 | -

Genes: WP_005539087.1, WP_005539312.1, WP_083816557.1, WP_005539740.1